Glycine and Serine Metabolism in an organism or community that the file does not name
Subsystem of JX_bin_5_pep (JianfengLiu1/Biohydrogen_GEMs_iMeta), a genome-scale metabolic model of an organism or community that the file does not name. It holds 7 reactions and 6 genes.
The model file names no subsystems; reactions are grouped by the subsystem or pathway that their identifiers have in BiGG, VMH, KEGG or MetaCyc, so a group may be only a fragment of its pathway.

- 4-Hydroxy-L-threonine <=> Glycolaldehyde + Glycine in the cytosol. 4-hydroxy-L-threonine aldolase, no gene assigned.
- L-Alanine + Glyoxylate <=> Glycine + Pyruvate in the cytosol. Alanine glyoxylate aminotransferase  irreversible (EC 2.6.1.44), encoded by JX_bin_5_GM001204. Rhea 24248, 24249; KEGG R00369; MetaNetX MNXR95618.
- L-Serine + 5,6,7,8-Tetrahydrofolate <=> Glycine + H2O + 5,10-Methylenetetrahydrofolate in the cytosol. Glycine hydroxymethyltransferase, reversible (EC 2.1.2.1), encoded by JX_bin_5_GM001377. Rhea 15481, 15482; KEGG R00945; MetaNetX MNXR100142.
- L-Aspartate 4-semialdehyde + H+ + NADH => L-Homoserine + NAD+ in the cytosol. Homoserine dehydrogenase  NADH   irreversible (EC 1.1.1.3), encoded by JX_bin_5_GM000857. Rhea 15757, 15758; KEGG R01773; MetaNetX MNXR100735.
- 3-Phospho-D-glycerate + NAD+ => 3-Phosphohydroxypyruvate + H+ + NADH in the cytosol. Phosphoglycerate dehydrogenase (EC 1.1.1.95), encoded by JX_bin_5_GM000689. Rhea 12641, 12642; KEGG R01513; MetaNetX MNXR102527.
- 3-Phosphohydroxypyruvate + L-Glutamate => 2-Oxoglutarate + O-Phospho-L-serine in the cytosol. Phosphoserine transaminase (EC 2.6.1.52), encoded by JX_bin_5_GM000280. Rhea 14329, 14330; KEGG R04173; MetaNetX MNXR103225.
- H2O + O-Phospho-L-serine => Phosphate + L-Serine in the cytosol. Phosphoserine phosphatase (L-serine) (EC 3.1.3.3), encoded by JX_bin_5_GM001899. Rhea 21208, 21209; KEGG R00582; MetaNetX MNXR103260.

Genes: JX_bin_5_GM001204, JX_bin_5_GM001377, JX_bin_5_GM000857, JX_bin_5_GM000689, JX_bin_5_GM000280, JX_bin_5_GM001899